# Cardiolipin Biosynthesis CL(16:0/21:0/a-21:0/25:0) (SMP0207774)

Organism: Homo sapiens
Category: Metabolic

## Description
Cardiolipin (CL) is an important component of the inner mitochondrial membrane where it constitutes about 20% of the total lipid composition. It is essential for the optimal function of numerous enzymes that are involved in mitochondrial energy metabolism (Wikipedia). Cardiolipin biosynthesis occurs mainly in the mitochondria, but there also exists an alternative synthesis route for CDP-diacylglycerol that takes place in the endoplasmic reticulum. This second route may supplement this pathway. All membrane-localized enzymes are coloured dark green in the image. First, dihydroxyacetone phosphate (or glycerone phosphate) from glycolysis is used by the cytosolic enzyme glycerol-3-phosphate dehydrogenase [NAD(+)] to synthesize sn-glycerol 3-phosphate. Second, the mitochondrial outer membrane enzyme glycerol-3-phosphate acyltransferase esterifies an acyl-group to the sn-1 position of sn-glycerol 3-phosphate to form 1-acyl-sn-glycerol 3-phosphate (lysophosphatidic acid or LPA). Third, the enzyme 1-acyl-sn-glycerol-3-phosphate acyltransferase converts LPA into phosphatidic acid (PA or 1,2-diacyl-sn-glycerol 3-phosphate) by esterifying an acyl-group to the sn-2 position of the glycerol backbone. PA is then transferred to the inner mitochondrial membrane to continue cardiolipin synthesis. Fourth, magnesium-dependent phosphatidate cytidylyltransferase catalyzes the conversion of PA into CDP-diacylglycerol. Fifth, CDP-diacylglycerol--glycerol-3-phosphate 3-phosphatidyltransferase synthesizes phosphatidylglycerophosphate (PGP). Sixth, phosphatidylglycerophosphatase and protein-tyrosine phosphatase dephosphorylates PGP to form phosphatidylglycerol (PG). Last, cardiolipin synthase catalyzes the synthesis of cardiolipin by transferring a phosphatidyl group from a second CDP-diacylglycerol to PG. It requires a divalent metal cation cofactor.

## References
PMID 16678169, PMID 21173190, PMID 22409430, PMID 18238778, PMID 16460752, PMID 24549054, PMID 7772607, PMID 14702039, PMID 17974005